Fructose and mannose metabolism in Listeria monocytogenes serotype 7 str. SLCC2482
Subsystem of Path2Models BMID000000142236, a genome-scale metabolic model of Listeria monocytogenes serotype 7 str. SLCC2482. It holds 19 reactions and 47 genes.
The model assigns no subsystems; reactions are grouped by the KEGG pathway of their KEGG reaction, so a group may be only a fragment of its pathway. Arrows are two-way because the pipeline did not curate directions.

1. D-fructose-1,6-bisphosphate D-glyceraldehyde-3-phosphate-lyase (glycerone-phosphate-forming), EC 4.1.2.13
   D-fructofuranose 1,6-bisphosphate(4-) <=> D-glyceraldehyde 3-phosphate + glycerone phosphate  (intracellular)
   Genes: LMOSLCC2482_0362 or LMOSLCC2482_2196 or LMOSLCC2482_2197 or LMOSLCC2482_2560

2. D-glyceraldehyde-3-phosphate aldose-ketose-isomerase, EC 5.3.1.1
   glycerone phosphate <=> D-glyceraldehyde 3-phosphate  (intracellular)
   Genes: LMOSLCC2482_0348 or LMOSLCC2482_2460

3. D-Fructose 1-phosphate D-glyceraldehyde-3-phosphate-lyase, EC 4.1.2.13
   D-glyceraldehyde + glycerone phosphate <=> D-fructofuranose 1-phosphate(2-)  (intracellular)
   Genes: LMOSLCC2482_0362 or LMOSLCC2482_2196 or LMOSLCC2482_2197 or LMOSLCC2482_2560

4. Protein-N(pai)-phosphohistidine:sugar N(pai)-phosphotransferase, EC 2.7.1.69
   2 H(+) + Protein histidine + D-fructofuranose 1-phosphate(2-) <=> beta-D-fructofuranose + Protein N(pi)-phospho-L-histidine  (intracellular)
   Genes: LMOSLCC2482_0360 or LMOSLCC2482_0361 or LMOSLCC2482_0406 or LMOSLCC2482_0408 or LMOSLCC2482_0430 or LMOSLCC2482_0432 or LMOSLCC2482_0634 or LMOSLCC2482_2198 or LMOSLCC2482_2200 or LMOSLCC2482_2337 or LMOSLCC2482_2755

5. Protein-N(pai)-phosphohistidine:sugar N(pai)-phosphotransferase, EC 2.7.1.69
   2 H(+) + Protein histidine + D-sorbitol-6-phosphate <=> D-mannitol + Protein N(pi)-phospho-L-histidine  (intracellular)
   Genes: LMOSLCC2482_2816 or LMOSLCC2482_2818

6. Protein-N(pai)-phosphohistidine:sugar N(pai)-phosphotransferase, EC 2.7.1.69
   2 H(+) + D-mannopyranose 6-phosphate(2-) + Protein histidine <=> D-mannopyranose + Protein N(pi)-phospho-L-histidine  (intracellular)
   Genes: LMOSLCC2482_0021 or LMOSLCC2482_0022 or LMOSLCC2482_0023 or LMOSLCC2482_0024 or LMOSLCC2482_0104 or LMOSLCC2482_0105 or LMOSLCC2482_0106 or LMOSLCC2482_0824 or LMOSLCC2482_0825 or LMOSLCC2482_0826 or LMOSLCC2482_0827 or LMOSLCC2482_2053 or LMOSLCC2482_2056 or LMOSLCC2482_2057 or LMOSLCC2482_2058

7. Protein-N(pai)-phosphohistidine:sugar N(pai)-phosphotransferase, EC 2.7.1.69
   2 H(+) + D-glucitol 6-phosphate + Protein histidine <=> D-glucitol + Protein N(pi)-phospho-L-histidine  (intracellular)
   Genes: LMOSLCC2482_0544 or LMOSLCC2482_0545 or LMOSLCC2482_0546

8. ATP:D-mannose 6-phosphotransferase, EC 2.7.1.1, 2.7.1.7
   H(+) + D-mannopyranose 6-phosphate(2-) + ADP <=> D-mannopyranose + ATP  (intracellular)
   Genes: LMOSLCC2482_0021 or LMOSLCC2482_0022 or LMOSLCC2482_0023 or LMOSLCC2482_0024 or LMOSLCC2482_0104 or LMOSLCC2482_0105 or LMOSLCC2482_0106 or LMOSLCC2482_0824 or LMOSLCC2482_0825 or LMOSLCC2482_0826 or LMOSLCC2482_0827 or LMOSLCC2482_2053 or LMOSLCC2482_2056 or LMOSLCC2482_2057 or LMOSLCC2482_2058

9. ATP:D-fructose 6-phosphotransferase, EC 2.7.1.1, 2.7.1.4
   H(+) + ADP + beta-D-fructofuranose 6-phosphate(2-) <=> beta-D-fructofuranose + ATP  (intracellular)
   Genes: LMOSLCC2482_0856

10. ATP:D-fructose 1-phosphotransferase, EC 2.7.1.3
   H(+) + ADP + D-fructofuranose 1-phosphate(2-) <=> beta-D-fructofuranose + ATP  (intracellular)
   Genes: LMOSLCC2482_0360 or LMOSLCC2482_0361 or LMOSLCC2482_0406 or LMOSLCC2482_0408 or LMOSLCC2482_0430 or LMOSLCC2482_0432 or LMOSLCC2482_0634 or LMOSLCC2482_2198 or LMOSLCC2482_2200 or LMOSLCC2482_2337 or LMOSLCC2482_2755

11. ATP:D-fructose-1-phosphate 6-phosphotransferase, EC 2.7.1.56
   H(+) + D-fructofuranose 1,6-bisphosphate(4-) + ADP <=> ATP + D-fructofuranose 1-phosphate(2-)  (intracellular)
   Genes: LMOSLCC2482_2156 or LMOSLCC2482_2338

12. L-Rhamnulose-1-phosphate lactaldehyde-lyase, EC 4.1.2.19
   (S)-lactaldehyde + glycerone phosphate <=> L-rhamnulose 1-phosphate(2-)  (intracellular)
   Genes: LMOSLCC2482_2864

13. ATP:L-rhamnulose 1-phosphotransferase, EC 2.7.1.5
   H(+) + L-rhamnulose 1-phosphate(2-) + ADP <=> L-rhamnulose + ATP  (intracellular)
   Genes: LMOSLCC2482_2866

14. L-Rhamnose ketol-isomerase, EC 5.3.1.14
   L-rhamnulose <=> L-rhamnopyranose  (intracellular)
   Genes: LMOSLCC2482_2865

15. L-Fuculose-1-phosphate lactaldehyde-lyase, EC 4.1.2.17
   (S)-lactaldehyde + glycerone phosphate <=> L-fuculose 1-phosphate(2-)  (intracellular)
   Genes: LMOSLCC2482_2155

16. ATP:D-fructose-6-phosphate 1-phosphotransferase, EC 2.7.1.11
   H(+) + D-fructofuranose 1,6-bisphosphate(4-) + ADP <=> ATP + beta-D-fructofuranose 6-phosphate(2-)  (intracellular)
   Genes: LMOSLCC2482_1628 or LMOSLCC2482_0871

17. D-Fructose-1,6-bisphosphate 1-phosphohydrolase, EC 3.1.3.11
   H2O + D-fructofuranose 1,6-bisphosphate(4-) <=> beta-D-fructofuranose 6-phosphate(2-) + phosphate  (intracellular)
   Genes: LMOSLCC2482_0871 or LMOSLCC2482_1628

18. D-mannose-6-phosphate aldose-ketose-isomerase, EC 5.3.1.8
   beta-D-fructofuranose 6-phosphate(2-) <=> D-mannopyranose 6-phosphate(2-)  (intracellular)
   Genes: LMOSLCC2482_2172

19. diphosphate:D-fructose-6-phosphate 1-phosphotransferase, EC 2.7.1.90
   H(+) + D-fructofuranose 1,6-bisphosphate(4-) + phosphate <=> diphosphate(3-) + beta-D-fructofuranose 6-phosphate(2-)  (intracellular)
   Genes: LMOSLCC2482_0871 or LMOSLCC2482_1628